AGORA2 Escherichia coli KTE159: Transport, periplasmatic (part 2 of 5)
Organism: Escherichia coli KTE159
1077 reactions.

201. AM1c-glucuronide (cyclosporine) diffusion extracellular to periplasm (AM1CGLCtex)
   AM1c-glucuronide (cyclosporine) [extracellular space] ⇌ AM1c-glucuronide (cyclosporine) [periplasm]

202. Glucuronate transport in via proton symport AM1c-glucuronide (cyclosporine), periplasmatic (AM1CGLCt2pp)
   AM1c-glucuronide (cyclosporine) [periplasm] + H+ [periplasm] → AM1c-glucuronide (cyclosporine) [cytosol] + H+ [cytosol]

203. N-(4-Hydroxyphenyl)Propanamide Glucuronide (AM5 Glucuronide) diffusion extracellular to periplasm (AM5_GLCtex)
   N-(4-Hydroxyphenyl)Propanamide Glucuronide (AM5 Glucuronide) [extracellular space] ⇌ N-(4-Hydroxyphenyl)Propanamide Glucuronide (AM5 Glucuronide) [periplasm]

204. Glucuronate transport in via proton symport N-(4-Hydroxyphenyl)Propanamide Glucuronide (AM5 Glucuronide), periplasmatic (AM5_GLCt2pp)
   N-(4-Hydroxyphenyl)Propanamide Glucuronide (AM5 Glucuronide) [periplasm] + H+ [periplasm] → N-(4-Hydroxyphenyl)Propanamide Glucuronide (AM5 Glucuronide) [cytosol] + H+ [cytosol]

205. beta-glucuronidase reaction product export N-(4-Hydroxyphenyl)Propanamide (AM5), periplasmatic (AM5tepp)
   N-(4-Hydroxyphenyl)Propanamide (AM5) [cytosol] → N-(4-Hydroxyphenyl)Propanamide (AM5) [periplasm]

206. N-(4-Hydroxyphenyl)Propanamide (AM5) diffusion extracellular to periplasm (AM5tex)
   N-(4-Hydroxyphenyl)Propanamide (AM5) [extracellular space] ⇌ N-(4-Hydroxyphenyl)Propanamide (AM5) [periplasm]

207. Desmethylnoralfentanil Glucuronide (AM6 Glucuronide) diffusion extracellular to periplasm (AM6_GLCtex)
   Desmethylnoralfentanil Glucuronide (AM6 Glucuronide) [extracellular space] ⇌ Desmethylnoralfentanil Glucuronide (AM6 Glucuronide) [periplasm]

208. Glucuronate transport in via proton symport Desmethylnoralfentanil Glucuronide (AM6 Glucuronide), periplasmatic (AM6_GLCt2pp)
   Desmethylnoralfentanil Glucuronide (AM6 Glucuronide) [periplasm] + H+ [periplasm] → Desmethylnoralfentanil Glucuronide (AM6 Glucuronide) [cytosol] + H+ [cytosol]

209. beta-glucuronidase reaction product export Desmethylnoralfentanil (AM6), periplasmatic (AM6tepp)
   Desmethylnoralfentanil (AM6) [cytosol] → Desmethylnoralfentanil (AM6) [periplasm]

210. Desmethylnoralfentanil (AM6) diffusion extracellular to periplasm (AM6tex)
   Desmethylnoralfentanil (AM6) [extracellular space] ⇌ Desmethylnoralfentanil (AM6) [periplasm]

211. Carboxylamiodarone Glucuronide (M19) diffusion extracellular to periplasm (AMIO_C_GLCtex)
   Carboxylamiodarone Glucuronide (M19) [extracellular space] ⇌ Carboxylamiodarone Glucuronide (M19) [periplasm]

212. Glucuronate transport in via proton symport Carboxylamiodarone Glucuronide (M19), periplasmatic (AMIO_C_GLCt2pp)
   Carboxylamiodarone Glucuronide (M19) [periplasm] + H+ [periplasm] → Carboxylamiodarone Glucuronide (M19) [cytosol] + H+ [cytosol]

213. beta-glucuronidase reaction product export Carboxylamiodarone (M12), periplasmatic (AMIO_Ctepp)
   Carboxylamiodarone (M12) [cytosol] → Carboxylamiodarone (M12) [periplasm]

214. Carboxylamiodarone (M12) diffusion extracellular to periplasm (AMIO_Ctex)
   Carboxylamiodarone (M12) [extracellular space] ⇌ Carboxylamiodarone (M12) [periplasm]

215. Amiodarone Glucuronide (M16) diffusion extracellular to periplasm (AMIO_GLCtex)
   Amiodarone Glucuronide (M16) [extracellular space] ⇌ Amiodarone Glucuronide (M16) [periplasm]

216. Glucuronate transport in via proton symport Amiodarone Glucuronide (M16), periplasmatic (AMIO_GLCt2pp)
   Amiodarone Glucuronide (M16) [periplasm] + H+ [periplasm] → Amiodarone Glucuronide (M16) [cytosol] + H+ [cytosol]

217. beta-glucuronidase reaction product export Amiodarone, periplasmatic (AMIOtepp)
   Amiodarone [cytosol] → Amiodarone [periplasm]

218. Amiodarone diffusion extracellular to periplasm (AMIOtex)
   Amiodarone [extracellular space] ⇌ Amiodarone [periplasm]

219. Amantadine M6 Glucuronide diffusion extracellular to periplasm (AMNTD_M6_GLCtex)
   Amantadine M6 Glucuronide [extracellular space] ⇌ Amantadine M6 Glucuronide [periplasm]

220. Glucuronate transport in via proton symport Amantadine M6 Glucuronide, periplasmatic (AMNTD_M6_GLCt2pp)
   Amantadine M6 Glucuronide [periplasm] + H+ [periplasm] → Amantadine M6 Glucuronide [cytosol] + H+ [cytosol]

221. beta-glucuronidase reaction product export Oxidation Product Of M3 M6, periplasmatic (AMNTD_M6tepp)
   Oxidation Product Of M3 M6 [cytosol] → Oxidation Product Of M3 M6 [periplasm]

222. Oxidation Product Of M3 M6 diffusion extracellular to periplasm (AMNTD_M6tex)
   Oxidation Product Of M3 M6 [extracellular space] ⇌ Oxidation Product Of M3 M6 [periplasm]

223. 4-Aminobenzoylglycine Glucuronide diffusion extracellular to periplasm (AMN_B_GLY_GLCtex)
   4-Aminobenzoylglycine Glucuronide [extracellular space] ⇌ 4-Aminobenzoylglycine Glucuronide [periplasm]

224. Glucuronate transport in via proton symport 4-Aminobenzoylglycine Glucuronide, periplasmatic (AMN_B_GLY_GLCt2pp)
   4-Aminobenzoylglycine Glucuronide [periplasm] + H+ [periplasm] → 4-Aminobenzoylglycine Glucuronide [cytosol] + H+ [cytosol]

225. beta-glucuronidase reaction product export 4-Aminobenzoylglycine, periplasmatic (AMN_B_GLYtepp)
   4-Aminobenzoylglycine [cytosol] → 4-Aminobenzoylglycine [periplasm]

226. 4-Aminobenzoylglycine diffusion extracellular to periplasm (AMN_B_GLYtex)
   4-Aminobenzoylglycine [extracellular space] ⇌ 4-Aminobenzoylglycine [periplasm]

227. 7-Amino Nitrozepam diffusion extracellular to periplasm (ANZPtex)
   7-Amino Nitrozepam [extracellular space] ⇌ 7-Amino Nitrozepam [periplasm]

228. L-arabinose diffusion extracellular to periplasm (ARAB_Ltex)
   L-arabinose [extracellular space] ⇌ L-arabinose [periplasm]

229. L-arabinose transport via ABC system, periplasmatic (ARBabcpp), EC 3.6.3.17
   L-arabinose [periplasm] + ATP [cytosol] + H2O [cytosol] → ADP [cytosol] + L-arabinose [cytosol] + H+ [cytosol] + phosphate [cytosol]

230. Arbutin diffusion extracellular to periplasm (ARBTtex)
   Arbutin [extracellular space] ⇌ Arbutin [periplasm]

231. arbutin transport via PEP:Pyr PTS, periplasmatic (ARBTptspp)
   Arbutin [periplasm] + Phosphoenolpyruvate [cytosol] → Arbutin 6-phosphate [cytosol] + Pyruvate [cytosol]

232. L-arginine diffusion extracellular to periplasm (ARG_Ltex)
   L-arginine [extracellular space] ⇌ L-arginine [periplasm]

233. Y+Lat2 Utilized Transport, periplasmatic (r1667pp)
   L-arginine [periplasm] + Ornithine [cytosol] ⇌ L-arginine [cytosol] + Ornithine [periplasm]

234. ornithine transport via ABC system, periplasmatic (ORNabcpp), EC 3.6.3.21
   ATP [cytosol] + H2O [cytosol] + Ornithine [periplasm] → ADP [cytosol] + H+ [cytosol] + Ornithine [cytosol] + phosphate [cytosol]

235. Ornithine diffusion extracellular to periplasm (ORNtex)
   Ornithine [extracellular space] ⇌ Ornithine [periplasm]

236. arsenite diffusion extracellular to periplasm (ASO3tex)
   arsenite [extracellular space] ⇌ arsenite [periplasm]

237. arsenite transport via diffusion, periplasmatic (ASO3tpp)
   arsenite [periplasm] ⇌ arsenite [cytosol]

238. arsenate diffusion extracellular to periplasm (ASO4tex)
   arsenate [extracellular space] ⇌ arsenate [periplasm]

239. Arsenate transport via permease, periplasmatic (ASO4tpp)
   arsenate [periplasm] ⇌ arsenate [cytosol]

240. L-aspartate diffusion extracellular to periplasm (ASP_Ltex)
   L-aspartate [extracellular space] ⇌ L-aspartate [periplasm]

241. L-aspartate transport via ABC system, periplasmatic (ASPabcpp), EC 3.6.3.21
   L-aspartate [periplasm] + ATP [cytosol] + H2O [cytosol] → ADP [cytosol] + L-aspartate [cytosol] + H+ [cytosol] + phosphate [cytosol]

242. Aspartate transport via proton symport (2 H) irreversible, periplasmatic (ASPt2_2ipp)
   L-aspartate [periplasm] + 2 H+ [periplasm] → L-aspartate [cytosol] + 2 H+ [cytosol]

243. L-asparate transport via proton symport (3 H), periplasmatic (ASPt2_3pp)
   L-aspartate [periplasm] + 3 H+ [periplasm] → L-aspartate [cytosol] + 3 H+ [cytosol]

244. L-aspartate transport in via proton symport, periplasmatic (ASPt2pp)
   L-aspartate [periplasm] + H+ [periplasm] → L-aspartate [cytosol] + H+ [cytosol]

245. beta-glucuronidase reaction product export atorvastatin-acid, periplasmatic (ATVACIDtepp)
   atorvastatin-acid [cytosol] → atorvastatin-acid [periplasm]

246. atorvastatin-acid diffusion extracellular to periplasm (ATVACIDtex)
   atorvastatin-acid [extracellular space] ⇌ atorvastatin-acid [periplasm]

247. atorvastatin-acyl-glucuronide / G2 diffusion extracellular to periplasm (ATVACYLGLUCtex)
   atorvastatin-acyl-glucuronide / G2 [extracellular space] ⇌ atorvastatin-acyl-glucuronide / G2 [periplasm]

248. Glucuronate transport in via proton symport atorvastatin-acyl-glucuronide / G2, periplasmatic (ATVACYLGLUCt2pp)
   atorvastatin-acyl-glucuronide / G2 [periplasm] + H+ [periplasm] → atorvastatin-acyl-glucuronide / G2 [cytosol] + H+ [cytosol]

249. atorvastatin-ether-glucuronide -G1 diffusion extracellular to periplasm (ATVETHGLUCtex)
   atorvastatin-ether-glucuronide -G1 [extracellular space] ⇌ atorvastatin-ether-glucuronide -G1 [periplasm]

250. Glucuronate transport in via proton symport atorvastatin-ether-glucuronide -G1, periplasmatic (ATVETHGLUCt2pp)
   atorvastatin-ether-glucuronide -G1 [periplasm] + H+ [periplasm] → atorvastatin-ether-glucuronide -G1 [cytosol] + H+ [cytosol]

251. atorvastatin-lactone-ether-glucuronide / G3 diffusion extracellular to periplasm (ATVLACGLUCtex)
   atorvastatin-lactone-ether-glucuronide / G3 [extracellular space] ⇌ atorvastatin-lactone-ether-glucuronide / G3 [periplasm]

252. Glucuronate transport in via proton symport atorvastatin-lactone-ether-glucuronide / G3, periplasmatic (ATVLACGLUCt2pp)
   atorvastatin-lactone-ether-glucuronide / G3 [periplasm] + H+ [periplasm] → atorvastatin-lactone-ether-glucuronide / G3 [cytosol] + H+ [cytosol]

253. beta-glucuronidase reaction product export atorvastatin-lactone, periplasmatic (ATVLACtepp)
   atorvastatin-lactone [cytosol] → atorvastatin-lactone [periplasm]

254. atorvastatin-lactone diffusion extracellular to periplasm (ATVLACtex)
   atorvastatin-lactone [extracellular space] ⇌ atorvastatin-lactone [periplasm]

255. Bis-(P-Hydroxy-Phenyl)-Pyridyl-2-Methane Glucuronide diffusion extracellular to periplasm (BHPM_GLCtex)
   Bis-(P-Hydroxy-Phenyl)-Pyridyl-2-Methane Glucuronide [extracellular space] ⇌ Bis-(P-Hydroxy-Phenyl)-Pyridyl-2-Methane Glucuronide [periplasm]

256. Glucuronate transport in via proton symport Bis-(P-Hydroxy-Phenyl)-Pyridyl-2-Methane Glucuronide, periplasmatic (BHPM_GLCt2pp)
   Bis-(P-Hydroxy-Phenyl)-Pyridyl-2-Methane Glucuronide [periplasm] + H+ [periplasm] → Bis-(P-Hydroxy-Phenyl)-Pyridyl-2-Methane Glucuronide [cytosol] + H+ [cytosol]

257. beta-glucuronidase reaction product export (Bis-(P-Hydroxyphenyl)-Pyridyl-2-Methane, periplasmatic (BHPMtepp)
   (Bis-(P-Hydroxyphenyl)-Pyridyl-2-Methane [cytosol] → (Bis-(P-Hydroxyphenyl)-Pyridyl-2-Methane [periplasm]

258. (Bis-(P-Hydroxyphenyl)-Pyridyl-2-Methane diffusion extracellular to periplasm (BHPMtex)
   (Bis-(P-Hydroxyphenyl)-Pyridyl-2-Methane [extracellular space] ⇌ (Bis-(P-Hydroxyphenyl)-Pyridyl-2-Methane [periplasm]

259. beta-glucuronidase reaction product export BILR 355, periplasmatic (BILR_355tepp)
   BILR 355 [cytosol] → BILR 355 [periplasm]

260. BILR 355 diffusion extracellular to periplasm (BILR_355tex)
   BILR 355 [extracellular space] ⇌ BILR 355 [periplasm]

261. BILR M10 diffusion extracellular to periplasm (BILR_M10tex)
   BILR M10 [extracellular space] ⇌ BILR M10 [periplasm]

262. Glucuronate transport in via proton symport BILR M10, periplasmatic (BILR_M10t2pp)
   BILR M10 [periplasm] + H+ [periplasm] → BILR M10 [cytosol] + H+ [cytosol]

263. BILR M12 diffusion extracellular to periplasm (BILR_M12tex)
   BILR M12 [extracellular space] ⇌ BILR M12 [periplasm]

264. Glucuronate transport in via proton symport BILR M12, periplasmatic (BILR_M12t2pp)
   BILR M12 [periplasm] + H+ [periplasm] → BILR M12 [cytosol] + H+ [cytosol]

265. beta-glucuronidase reaction product export BILR M14, periplasmatic (BILR_M14tepp)
   BILR M14 [cytosol] → BILR M14 [periplasm]

266. BILR M14 diffusion extracellular to periplasm (BILR_M14tex)
   BILR M14 [extracellular space] ⇌ BILR M14 [periplasm]

267. BILR M15 diffusion extracellular to periplasm (BILR_M15tex)
   BILR M15 [extracellular space] ⇌ BILR M15 [periplasm]

268. Glucuronate transport in via proton symport BILR M15, periplasmatic (BILR_M15t2pp)
   BILR M15 [periplasm] + H+ [periplasm] → BILR M15 [cytosol] + H+ [cytosol]

269. BILR M16 diffusion extracellular to periplasm (BILR_M16tex)
   BILR M16 [extracellular space] ⇌ BILR M16 [periplasm]

270. Glucuronate transport in via proton symport BILR M16, periplasmatic (BILR_M16t2pp)
   BILR M16 [periplasm] + H+ [periplasm] → BILR M16 [cytosol] + H+ [cytosol]

271. beta-glucuronidase reaction product export BILR M7, periplasmatic (BILR_M7tepp)
   BILR M7 [cytosol] → BILR M7 [periplasm]

272. BILR M7 diffusion extracellular to periplasm (BILR_M7tex)
   BILR M7 [extracellular space] ⇌ BILR M7 [periplasm]

273. Bosentan Glucuronide diffusion extracellular to periplasm (BSN_GLCtex)
   Bosentan Glucuronide [extracellular space] ⇌ Bosentan Glucuronide [periplasm]

274. Glucuronate transport in via proton symport Bosentan Glucuronide, periplasmatic (BSN_GLCt2pp)
   Bosentan Glucuronide [periplasm] + H+ [periplasm] → Bosentan Glucuronide [cytosol] + H+ [cytosol]

275. beta-glucuronidase reaction product export Bosentan, periplasmatic (BSNtepp)
   Bosentan [cytosol] → Bosentan [periplasm]

276. Bosentan diffusion extracellular to periplasm (BSNtex)
   Bosentan [extracellular space] ⇌ Bosentan [periplasm]

277. butanesulfonate diffusion extracellular to periplasm (BUTSO3tex)
   butanesulfonate [extracellular space] ⇌ butanesulfonate [periplasm]

278. butanesulfonate transport via ABC system, periplasmatic (BUTSO3abcpp)
   ATP [cytosol] + butanesulfonate [periplasm] + H2O [cytosol] → ADP [cytosol] + butanesulfonate [cytosol] + H+ [cytosol] + phosphate [cytosol]

279. butyrate diffusion extracellular to periplasm (BUTtex)
   Butyrate [extracellular space] ⇌ Butyrate [periplasm]

280. Butyrate Transport via Proton Symport, Reversible, periplasmatic (BUTt2rpp)
   Butyrate [periplasm] + H+ [periplasm] ⇌ Butyrate [cytosol] + H+ [cytosol]

281. Benzamide transport via proton symport, periplasm (BZAMt2rpp)
   Benzamide [periplasm] + H+ [periplasm] ⇌ Benzamide [cytosol] + H+ [cytosol]

282. Benzoic Acid Glucuronide diffusion extracellular to periplasm (BZ_GLCtex)
   Benzoic Acid Glucuronide [extracellular space] ⇌ Benzoic Acid Glucuronide [periplasm]

283. Glucuronate transport in via proton symport Benzoic Acid Glucuronide, periplasmatic (BZ_GLCt2pp)
   Benzoic Acid Glucuronide [periplasm] + H+ [periplasm] → Benzoic Acid Glucuronide [cytosol] + H+ [cytosol]

284. beta-glucuronidase reaction product export Benzoate, periplasmatic (BZtepp)
   benzoate [cytosol] → benzoate [periplasm]

285. benzoate diffusion extracellular to periplasm (BZtex)
   benzoate [extracellular space] ⇌ benzoate [periplasm]

286. calcium(2+) diffusion extracellular to periplasm (CA2tex), EC 3.6.3.8
   calcium(2+) [extracellular space] ⇌ calcium(2+) [periplasm]

287. Calcium transport via proton antiport, irreversible, periplasmatic (CAt4ipp)
   calcium(2+) [periplasm] + H+ [cytosol] → calcium(2+) [cytosol] + H+ [periplasm]

288. S-carboxy ibuprofen glucuronide diffusion extracellular to periplasm (CARIBUPGLU_Stex)
   S-carboxy ibuprofen glucuronide [extracellular space] ⇌ S-carboxy ibuprofen glucuronide [periplasm]

289. Glucuronate transport in via proton symport (in),S-carboxy ibuprofen glucuronide, periplasmatic (CARIBUPGLU_St2pp)
   S-carboxy ibuprofen glucuronide [periplasm] + H+ [periplasm] → S-carboxy ibuprofen glucuronide [cytosol] + H+ [cytosol]

290. beta-glucuronidase reaction product export,S-carboxy ibuprofen, periplasmatic (CARIBUP_Stepp)
   S-carboxy ibuprofen [cytosol] → S-carboxy ibuprofen [periplasm]

291. S-carboxy ibuprofen diffusion extracellular to periplasm (CARIBUP_Stex)
   S-carboxy ibuprofen [extracellular space] ⇌ S-carboxy ibuprofen [periplasm]

292. Cob(I)alamin diffusion extracellular to periplasm (CBL1tex)
   Cob(I)alamin [extracellular space] ⇌ Cob(I)alamin [periplasm]

293. Cob(1)alamin transport via ABC system, periplasmatic (CBL1abcpp), EC 3.6.3.33
   ATP [cytosol] + Cob(I)alamin [periplasm] + H2O [cytosol] → ADP [cytosol] + Cob(I)alamin [cytosol] + H+ [cytosol] + phosphate [cytosol]

294. Cob(II)alamin diffusion extracellular to periplasm (CBL2tex)
   Cob(II)alamin [extracellular space] ⇌ Cob(II)alamin [periplasm]

295. Cob(II)alamin transport via ABC system, periplasmatic (CBL2abcpp)
   ATP [cytosol] + Cob(II)alamin [periplasm] + H2O [cytosol] → ADP [cytosol] + Cob(II)alamin [cytosol] + H+ [cytosol] + phosphate [cytosol]

296. Carbamazepine Glucuronide diffusion extracellular to periplasm (CBZ_GLCtex)
   Carbamazepine Glucuronide [extracellular space] ⇌ Carbamazepine Glucuronide [periplasm]

297. Glucuronate transport in via proton symport Carbamazepine Glucuronide, periplasmatic (CBZ_GLCt2pp)
   Carbamazepine Glucuronide [periplasm] + H+ [periplasm] → Carbamazepine Glucuronide [cytosol] + H+ [cytosol]

298. beta-glucuronidase reaction product export Carbamazepine, periplasmatic (CBZtepp)
   Carbamazepine [cytosol] → Carbamazepine [periplasm]

299. Carbamazepine diffusion extracellular to periplasm (CBZtex)
   Carbamazepine [extracellular space] ⇌ Carbamazepine [periplasm]

300. cadmium transport out via ABC system, periplasmatic (CD2abc1pp)
   ATP [cytosol] + Cadmium [cytosol] + H2O [cytosol] → ADP [cytosol] + Cadmium [periplasm] + H+ [cytosol] + phosphate [cytosol]

301. Cadmium diffusion extracellular to periplasm (CD2tex)
   Cadmium [extracellular space] ⇌ Cadmium [periplasm]

302. CD6168 Glucuronide diffusion extracellular to periplasm (CD6168_GLCtex)
   CD6168 Glucuronide [extracellular space] ⇌ CD6168 Glucuronide [periplasm]

303. Glucuronate transport in via proton symport CD6168 Glucuronide, periplasmatic (CD6168_GLCt2pp)
   CD6168 Glucuronide [periplasm] + H+ [periplasm] → CD6168 Glucuronide [cytosol] + H+ [cytosol]

304. beta-glucuronidase reaction product export CD6168, periplasmatic (CD6168tepp)
   CD6168 [cytosol] → CD6168 [periplasm]

305. CD6168 diffusion extracellular to periplasm (CD6168tex)
   CD6168 [extracellular space] ⇌ CD6168 [periplasm]

306. L-cysteinylglycine diffusion extracellular to periplasm (CGLYtex)
   L-cysteinylglycine [extracellular space] ⇌ L-cysteinylglycine [periplasm]

307. L-cysteinylglycine transport via ABC system, periplasmatic (CGLYabcpp)
   ATP [cytosol] + L-cysteinylglycine [periplasm] + H2O [cytosol] → ADP [cytosol] + L-cysteinylglycine [cytosol] + H+ [cytosol] + phosphate [cytosol]

308. Chloramphenicol 3-Glucuronide diffusion extracellular to periplasm (CHLPHNCL_GLCtex)
   Chloramphenicol 3-Glucuronide [extracellular space] ⇌ Chloramphenicol 3-Glucuronide [periplasm]

309. Glucuronate transport in via proton symport Chloramphenicol 3-Glucuronide, periplasmatic (CHLPHNCL_GLCt2pp)
   Chloramphenicol 3-Glucuronide [periplasm] + H+ [periplasm] → Chloramphenicol 3-Glucuronide [cytosol] + H+ [cytosol]

310. beta-glucuronidase reaction product export Chloramphenicol, periplasmatic (CHLPHNCLtepp)
   Chloramphenicol [cytosol] → Chloramphenicol [periplasm]

311. Chloramphenicol diffusion extracellular to periplasm (CHLPHNCLtex)
   Chloramphenicol [extracellular space] ⇌ Chloramphenicol [periplasm]

312. Choline diffusion extracellular to periplasm (CHOLtex)
   Choline [extracellular space] ⇌ Choline [periplasm]

313. choline transport via proton symport, reversible, periplasmatic (CHLt2rpp)
   Choline [periplasm] + H+ [periplasm] ⇌ Choline [cytosol] + H+ [cytosol]

314. Citrate diffusion extracellular to periplasm (CITtex)
   Citrate [extracellular space] ⇌ Citrate [periplasm]

315. Citrate transport via succinate antiport, periplasmatic (CITt7pp)
   Citrate [periplasm] + Succinate [cytosol] ⇌ Citrate [cytosol] + Succinate [periplasm]

316. succinate transport via proton symport (2 H), periplasmatic (SUCCt2_2pp)
   2 H+ [periplasm] + Succinate [periplasm] → 2 H+ [cytosol] + Succinate [cytosol]

317. succinate transport via proton symport, periplasmatic (SUCCt2rpp)
   H+ [periplasm] + Succinate [periplasm] ⇌ H+ [cytosol] + Succinate [cytosol]

318. Succintate transport via proton symport (3 H), periplasmatic (SUCCt2_3pp)
   3 H+ [periplasm] + Succinate [periplasm] → 3 H+ [cytosol] + Succinate [cytosol]

319. Succinate diffusion extracellular to periplasm (SUCCtex)
   Succinate [extracellular space] ⇌ Succinate [periplasm]

320. iron (III) dicitrate transport via ABC system, periplasmatic (FEDCabcpp)
   ATP [cytosol] + 2 Citrate [periplasm] + Fe3+ [periplasm] + H2O [cytosol] → ADP [cytosol] + 2 Citrate [cytosol] + Fe3+ [cytosol] + H+ [cytosol] + phosphate [cytosol]

321. Carboxycelecoxib Glucuronide diffusion extracellular to periplasm (CLCXB_C_GLCtex)
   Carboxycelecoxib Glucuronide [extracellular space] ⇌ Carboxycelecoxib Glucuronide [periplasm]

322. Glucuronate transport in via proton symport Carboxycelecoxib Glucuronide, periplasmatic (CLCXB_C_GLCt2pp)
   Carboxycelecoxib Glucuronide [periplasm] + H+ [periplasm] → Carboxycelecoxib Glucuronide [cytosol] + H+ [cytosol]

323. beta-glucuronidase reaction product export Carboxycelecoxib, periplasmatic (CLCXB_Ctepp)
   Carboxycelecoxib [cytosol] → Carboxycelecoxib [periplasm]

324. Carboxycelecoxib diffusion extracellular to periplasm (CLCXB_Ctex)
   Carboxycelecoxib [extracellular space] ⇌ Carboxycelecoxib [periplasm]

325. Celecoxib Glucuronide diffusion extracellular to periplasm (CLCXB_GLCtex)
   Celecoxib Glucuronide [extracellular space] ⇌ Celecoxib Glucuronide [periplasm]

326. Glucuronate transport in via proton symport Celecoxib Glucuronide, periplasmatic (CLCXB_GLCt2pp)
   Celecoxib Glucuronide [periplasm] + H+ [periplasm] → Celecoxib Glucuronide [cytosol] + H+ [cytosol]

327. beta-glucuronidase reaction product export Celecoxib, periplasmatic (CLCXBtepp)
   Celecoxib [cytosol] → Celecoxib [periplasm]

328. Celecoxib diffusion extracellular to periplasm (CLCXBtex)
   Celecoxib [extracellular space] ⇌ Celecoxib [periplasm]

329. beta-glucuronidase reaction product export Clopidogrel Carboxylic Acid, periplasmatic (CLOBI_Ctepp)
   Clopidogrel Carboxylic Acid [cytosol] → Clopidogrel Carboxylic Acid [periplasm]

330. Clopidogrel Carboxylic Acid diffusion extracellular to periplasm (CLOBI_Ctex)
   Clopidogrel Carboxylic Acid [extracellular space] ⇌ Clopidogrel Carboxylic Acid [periplasm]

331. Clopidogrel Acyl-Beta-D-Glucuronide diffusion extracellular to periplasm (CLOBI_GLCtex)
   Clopidogrel Acyl-Beta-D-Glucuronide [extracellular space] ⇌ Clopidogrel Acyl-Beta-D-Glucuronide [periplasm]

332. Glucuronate transport in via proton symport Clopidogrel Acyl-Beta-D-Glucuronide, periplasmatic (CLOBI_GLCt2pp)
   Clopidogrel Acyl-Beta-D-Glucuronide [periplasm] + H+ [periplasm] → Clopidogrel Acyl-Beta-D-Glucuronide [cytosol] + H+ [cytosol]

333. Chloride diffusion extracellular to periplasm (CLtex)
   Chloride [extracellular space] ⇌ Chloride [periplasm]

334. Major Facilitator(MFS) TCDB:2.A.1.14.6, periplasmatic (r2137pp)
   Chloride [periplasm] ⇌ Chloride [cytosol]

335. carbon dioxide diffusion extracellular to periplasm (CO2tex)
   CO2 [extracellular space] ⇌ CO2 [periplasm]

336. CO2 Transporter via Diffusion, periplasmatic (CO2tpp)
   CO2 [periplasm] ⇌ CO2 [cytosol]

337. Co2+ diffusion extracellular to periplasm (COBALT2tex)
   Co2+ [extracellular space] ⇌ Co2+ [periplasm]

338. cobalt transport in/out via permease (no H+), periplasmatic (COBALTt5pp)
   Co2+ [cytosol] ⇌ Co2+ [periplasm]

339. L-Carnitine diffusion extracellular to periplasm (CRNtex)
   L-Carnitine [extracellular space] ⇌ L-Carnitine [periplasm]

340. Carnitine/butyrobetaine antiporter, periplasmatic (CRNt7pp)
   L-Carnitine [periplasm] + gamma-butyrobetaine [cytosol] ⇌ L-Carnitine [cytosol] + gamma-butyrobetaine [periplasm]

341. gamma-butyrobetaine diffusion extracellular to periplasm (GBBTNtex)
   gamma-butyrobetaine [extracellular space] ⇌ gamma-butyrobetaine [periplasm]

342. beta-glucuronidase reaction product export cerivastatin-M1, periplasmatic (CRVSM1tepp)
   cerivastatin-M1 [cytosol] → cerivastatin-M1 [periplasm]

343. cerivastatin-M1 diffusion extracellular to periplasm (CRVSM1tex)
   cerivastatin-M1 [extracellular space] ⇌ cerivastatin-M1 [periplasm]

344. beta-glucuronidase reaction product export cerivastatin-M23, periplasmatic (CRVSM23tepp)
   cerivastatin-M23 [cytosol] → cerivastatin-M23 [periplasm]

345. cerivastatin-M23 diffusion extracellular to periplasm (CRVSM23tex)
   cerivastatin-M23 [extracellular space] ⇌ cerivastatin-M23 [periplasm]

346. cytosine diffusion extracellular to periplasm (CSNtex)
   cytosine [extracellular space] ⇌ cytosine [periplasm]

347. cytosine transport in via proton symport, periplasmatic (CSNt2pp)
   cytosine [periplasm] + H+ [periplasm] → cytosine [cytosol] + H+ [cytosol]

348. crotonobetaine diffusion extracellular to periplasm (CTBTtex)
   crotonobetaine [extracellular space] ⇌ crotonobetaine [periplasm]

349. Crotonobetaine transport, periplasmatic (CTBTtpp)
   crotonobetaine [cytosol] → crotonobetaine [periplasm]

350. Cu2+ diffusion extracellular to periplasm (CU2tex)
   Cu2+ [extracellular space] ⇌ Cu2+ [periplasm]

351. Copper transport via ABC system, periplasmatic (Cuabcpp)
   ATP [cytosol] + Cu2+ [periplasm] + H2O [cytosol] → ADP [cytosol] + Cu2+ [cytosol] + H+ [cytosol] + phosphate [cytosol]

352. Copper export via ATPase, periplasmatic (Cut1pp)
   ATP [cytosol] + Cu2+ [cytosol] + H2O [cytosol] → ADP [cytosol] + Cu2+ [periplasm] + H+ [cytosol] + phosphate [cytosol]

353. cerivastatin-M1-glucuronide diffusion extracellular to periplasm (CVM1GLUCtex)
   cerivastatin-M1-glucuronide [extracellular space] ⇌ cerivastatin-M1-glucuronide [periplasm]

354. Glucuronate transport in via proton symport cerivastatin-M1-glucuronide, periplasmatic (CVM1GLUCt2pp)
   cerivastatin-M1-glucuronide [periplasm] + H+ [periplasm] → cerivastatin-M1-glucuronide [cytosol] + H+ [cytosol]

355. cerivastatin-M23-glucuronide diffusion extracellular to periplasm (CVM23GLUCtex)
   cerivastatin-M23-glucuronide [extracellular space] ⇌ cerivastatin-M23-glucuronide [periplasm]

356. Glucuronate transport in via proton symport cerivastatin-M23-glucuronide, periplasmatic (CVM23GLUCt2pp)
   cerivastatin-M23-glucuronide [periplasm] + H+ [periplasm] → cerivastatin-M23-glucuronide [cytosol] + H+ [cytosol]

357. Cytidine diffusion extracellular to periplasm (CYTDtex)
   Cytidine [extracellular space] ⇌ Cytidine [periplasm]

358. cytidine transport in via proton symport, periplasmatic (CYTDt2pp)
   Cytidine [periplasm] + H+ [periplasm] → Cytidine [cytosol] + H+ [cytosol]

359. Cytidine Transport in via Sodium Symport, periplasmatic (CYTDt4pp)
   Cytidine [periplasm] + Sodium [periplasm] → Cytidine [cytosol] + Sodium [cytosol]

360. Clonazepam diffusion extracellular to periplasm (CZPtex)
   Clonazepam [extracellular space] ⇌ Clonazepam [periplasm]

361. Deaminated Amiodarone Glucuronide (M14) diffusion extracellular to periplasm (DAA_GLCtex)
   Deaminated Amiodarone Glucuronide (M14) [extracellular space] ⇌ Deaminated Amiodarone Glucuronide (M14) [periplasm]

362. Glucuronate transport in via proton symport Deaminated Amiodarone Glucuronide (M14), periplasmatic (DAA_GLCt2pp)
   Deaminated Amiodarone Glucuronide (M14) [periplasm] + H+ [periplasm] → Deaminated Amiodarone Glucuronide (M14) [cytosol] + H+ [cytosol]

363. beta-glucuronidase reaction product export Deaminated Amiodarone (M5), periplasmatic (DAAtepp)
   Deaminated Amiodarone (M5) [cytosol] → Deaminated Amiodarone (M5) [periplasm]

364. Deaminated Amiodarone (M5) diffusion extracellular to periplasm (DAAtex)
   Deaminated Amiodarone (M5) [extracellular space] ⇌ Deaminated Amiodarone (M5) [periplasm]

365. 2-deoxyadenosine diffusion extracellular to periplasm (DAD_2tex)
   2-deoxyadenosine [extracellular space] ⇌ 2-deoxyadenosine [periplasm]

366. deoxyadenosine transport in via proton symport reversible, periplasmatic (DADNt2rpp)
   2-deoxyadenosine [periplasm] + H+ [periplasm] ⇌ 2-deoxyadenosine [cytosol] + H+ [cytosol]

367. Diclofenac Acyl Glucuronide diffusion extracellular to periplasm (DCF_GLCtex)
   Diclofenac Acyl Glucuronide [extracellular space] ⇌ Diclofenac Acyl Glucuronide [periplasm]

368. Glucuronate transport in via proton symport Diclofenac Acyl Glucuronide, periplasmatic (DCF_GLCt2pp)
   Diclofenac Acyl Glucuronide [periplasm] + H+ [periplasm] → Diclofenac Acyl Glucuronide [cytosol] + H+ [cytosol]

369. beta-glucuronidase reaction product export Diclofenac, periplasmatic (DCFtepp)
   Diclofenac [cytosol] → Diclofenac [periplasm]

370. Diclofenac diffusion extracellular to periplasm (DCFtex)
   Diclofenac [extracellular space] ⇌ Diclofenac [periplasm]

371. Deoxycytidine diffusion extracellular to periplasm (DCYTtex)
   Deoxycytidine [extracellular space] ⇌ Deoxycytidine [periplasm]

372. deoxycytidine transport in via proton symport reversible, periplasmatic (DCYTt2rpp)
   Deoxycytidine [periplasm] + H+ [periplasm] ⇌ Deoxycytidine [cytosol] + H+ [cytosol]

373. laurate diffusion extracellular to periplasm (DDCAtex)
   laurate [extracellular space] ⇌ laurate [periplasm]

374. Fatty acid (dodecanoate) transport via facilitated irreversible diffusion, periplasmatic (DDCAtpp)
   laurate [periplasm] ⇌ laurate [cytosol]

375. Di-N-Desethylamiodarone Glucuronide Conjugate (DDEA_Glc)  diffusion extracellular to periplasm (DDEA_GLCtex)
   Di-N-Desethylamiodarone Glucuronide Conjugate (DDEA_Glc) [extracellular space] ⇌ Di-N-Desethylamiodarone Glucuronide Conjugate (DDEA_Glc) [periplasm]

376. Glucuronate transport in via proton symport Di-N-Desethylamiodarone Glucuronide Conjugate (DDEA_Glc), periplasmatic (DDEA_GLCt2pp)
   Di-N-Desethylamiodarone Glucuronide Conjugate (DDEA_Glc) [periplasm] + H+ [periplasm] → Di-N-Desethylamiodarone Glucuronide Conjugate (DDEA_Glc) [cytosol] + H+ [cytosol]

377. beta-glucuronidase reaction product export Di-N-Desethylamiodarone (DDEA), periplasmatic (DDEAtepp)
   Di-N-Desethylamiodarone (DDEA) [cytosol] → Di-N-Desethylamiodarone (DDEA) [periplasm]

378. Di-N-Desethylamiodarone (DDEA)  diffusion extracellular to periplasm (DDEAtex)
   Di-N-Desethylamiodarone (DDEA) [extracellular space] ⇌ Di-N-Desethylamiodarone (DDEA) [periplasm]

379. Desmethylastemozole Glucuronide diffusion extracellular to periplasm (DES_ASTZL_GLCtex)
   Desmethylastemozole Glucuronide [extracellular space] ⇌ Desmethylastemozole Glucuronide [periplasm]

380. Glucuronate transport in via proton symport Desmethylastemozole Glucuronide, periplasmatic (DES_ASTZL_GLCt2pp)
   Desmethylastemozole Glucuronide [periplasm] + H+ [periplasm] → Desmethylastemozole Glucuronide [cytosol] + H+ [cytosol]

381. beta-glucuronidase reaction product export Desmethylastemizole, periplasmatic (DES_ASTZLtepp)
   Desmethylastemizole [cytosol] → Desmethylastemizole [periplasm]

382. Desmethylastemizole diffusion extracellular to periplasm (DES_ASTZLtex)
   Desmethylastemizole [extracellular space] ⇌ Desmethylastemizole [periplasm]

383. Gemcitabine diffusion extracellular to periplasm (DFDCYTDtex)
   Gemcitabine [extracellular space] ⇌ Gemcitabine [periplasm]

384. Cytidine Deaminase (Gemcitabine), periplasmatic (DFDCYTDDepp)
   Gemcitabine + H2O + H+ → 2,2-Difluorodeoxyuridine + Ammonium  (periplasm)

385. 2,2-Difluorodeoxyuridine diffusion extracellular to periplasm (DFDURItex)
   2,2-Difluorodeoxyuridine [extracellular space] ⇌ 2,2-Difluorodeoxyuridine [periplasm]

386. Deoxyguanosine diffusion extracellular to periplasm (DGSNtex)
   Deoxyguanosine [extracellular space] ⇌ Deoxyguanosine [periplasm]

387. deoxyguanosine transport in via proton symport, periplasmatic (DGSNt2pp)
   Deoxyguanosine [periplasm] + H+ [periplasm] → Deoxyguanosine [cytosol] + H+ [cytosol]

388. 5,6-Dihydro-5-fluorouracil diffusion extracellular to periplasm (DH5FURAtex)
   5,6-Dihydro-5-fluorouracil [extracellular space] ⇌ 5,6-Dihydro-5-fluorouracil [periplasm]

389. 5,6-Dihydro 5-Fluoro Uracil Transport via Faciliated Diffusion, periplasmatic (DH5FURAtpp)
   5,6-Dihydro-5-fluorouracil [periplasm] ⇌ 5,6-Dihydro-5-fluorouracil [cytosol]

390. 2,3-dihydroxicinnamic acid diffusion extracellular to periplasm (DHCINNMtex)
   2,3-dihydroxicinnamic acid [extracellular space] ⇌ 2,3-dihydroxicinnamic acid [periplasm]

391. 2,3-dihydroxicinnamic acid transport in via proton symport reversible, periplasmatic (DHCINNMt2rpp)
   2,3-dihydroxicinnamic acid [periplasm] + H+ [periplasm] ⇌ 2,3-dihydroxicinnamic acid [cytosol] + H+ [cytosol]

392. 3-(2,3-Dihydroxyphenyl)propanoate diffusion extracellular to periplasm (DHPPPNtex)
   3-(2,3-Dihydroxyphenyl)propanoate [extracellular space] ⇌ 3-(2,3-Dihydroxyphenyl)propanoate [periplasm]

393. 3-(2,3-Dihydroxyphenyl)propanoate transport in via proton symport reversible, periplasmatic (DHPPPNt2rpp)
   3-(2,3-Dihydroxyphenyl)propanoate [periplasm] + H+ [periplasm] ⇌ 3-(2,3-Dihydroxyphenyl)propanoate [cytosol] + H+ [cytosol]

394. Digoxin 16-Glucuronide diffusion extracellular to periplasm (DIGOXIN_GLCtex)
   Digoxin 16-Glucuronide [extracellular space] ⇌ Digoxin 16-Glucuronide [periplasm]

395. Glucuronate transport in via proton symport Digoxin 16-Glucuronide, periplasmatic (DIGOXIN_GLCt2pp)
   Digoxin 16-Glucuronide [periplasm] + H+ [periplasm] → Digoxin 16-Glucuronide [cytosol] + H+ [cytosol]

396. beta-glucuronidase reaction product export Digoxin, periplasmatic (DIGOXINtepp)
   Digoxin [cytosol] → Digoxin [periplasm]

397. Digoxin diffusion extracellular to periplasm (DIGOXINtex)
   Digoxin [extracellular space] ⇌ Digoxin [periplasm]

398. Deoxyinosine diffusion extracellular to periplasm (DINtex)
   Deoxyinosine [extracellular space] ⇌ Deoxyinosine [periplasm]

399. deoxyinosine transport in via proton symport, periplasmatic (DINSt2pp)
   Deoxyinosine [periplasm] + H+ [periplasm] → Deoxyinosine [cytosol] + H+ [cytosol]

400. Deleobuvir Glucuronide diffusion extracellular to periplasm (DLB_GLCtex)
   Deleobuvir Glucuronide [extracellular space] ⇌ Deleobuvir Glucuronide [periplasm]

401. Glucuronate transport in via proton symport Deleobuvir Glucuronide, periplasmatic (DLB_GLCt2pp)
   Deleobuvir Glucuronide [periplasm] + H+ [periplasm] → Deleobuvir Glucuronide [cytosol] + H+ [cytosol]

402. beta-glucuronidase reaction product export Deleobuvir, periplasmatic (DLBtepp)
   Deleobuvir [cytosol] → Deleobuvir [periplasm]

403. Deleobuvir diffusion extracellular to periplasm (DLBtex)
   Deleobuvir [extracellular space] ⇌ Deleobuvir [periplasm]

404. Dimethylamine diffusion extracellular to periplasm (DMAtex)
   Dimethylamine [extracellular space] ⇌ Dimethylamine [periplasm]

405. Dimethylamine transport via proton symport, reversible, periplasmatic (DMAt2rpp)
   Dimethylamine [periplasm] + H+ [periplasm] ⇌ Dimethylamine [cytosol] + H+ [cytosol]

406. Dimethyl sulfoxide diffusion extracellular to periplasm (DMSOtex)
   Dimethyl sulfoxide [extracellular space] ⇌ Dimethyl sulfoxide [periplasm]

407. Dimethyl sulfide diffusion extracellular to periplasm (DMStex)
   Dimethyl sulfide [extracellular space] ⇌ Dimethyl sulfide [periplasm]

408. beta-glucuronidase reaction product export 5-O-Desmethyl Donepezil, periplasmatic (DNPZ_5DEStepp)
   5-O-Desmethyl Donepezil [cytosol] → 5-O-Desmethyl Donepezil [periplasm]

409. 5-O-Desmethyl Donepezil diffusion extracellular to periplasm (DNPZ_5DEStex)
   5-O-Desmethyl Donepezil [extracellular space] ⇌ 5-O-Desmethyl Donepezil [periplasm]

410. beta-glucuronidase reaction product export 6-O-Desmethyldonepezil, periplasmatic (DNPZ_6DEStepp)
   6-O-Desmethyldonepezil [cytosol] → 6-O-Desmethyldonepezil [periplasm]

411. 6-O-Desmethyldonepezil diffusion extracellular to periplasm (DNPZ_6DEStex)
   6-O-Desmethyldonepezil [extracellular space] ⇌ 6-O-Desmethyldonepezil [periplasm]

412. Donepezil Metabolite M11 diffusion extracellular to periplasm (DNPZ_M11tex)
   Donepezil Metabolite M11 [extracellular space] ⇌ Donepezil Metabolite M11 [periplasm]

413. Glucuronate transport in via proton symport Donepezil Metabolite M11, periplasmatic (DNPZ_M11t2pp)
   Donepezil Metabolite M11 [periplasm] + H+ [periplasm] → Donepezil Metabolite M11 [cytosol] + H+ [cytosol]

414. Donepezil Metabolite M12 diffusion extracellular to periplasm (DNPZ_M12tex)
   Donepezil Metabolite M12 [extracellular space] ⇌ Donepezil Metabolite M12 [periplasm]

415. Glucuronate transport in via proton symport Donepezil Metabolite M12, periplasmatic (DNPZ_M12t2pp)
   Donepezil Metabolite M12 [periplasm] + H+ [periplasm] → Donepezil Metabolite M12 [cytosol] + H+ [cytosol]

416. Donepezil Metabolite M13 diffusion extracellular to periplasm (DNPZ_M13tex)
   Donepezil Metabolite M13 [extracellular space] ⇌ Donepezil Metabolite M13 [periplasm]

417. Glucuronate transport in via proton symport Donepezil Metabolite M13, periplasmatic (DNPZ_M13t2pp)
   Donepezil Metabolite M13 [periplasm] + H+ [periplasm] → Donepezil Metabolite M13 [cytosol] + H+ [cytosol]

418. Donepezil Metabolite M14 diffusion extracellular to periplasm (DNPZ_M14tex)
   Donepezil Metabolite M14 [extracellular space] ⇌ Donepezil Metabolite M14 [periplasm]

419. Glucuronate transport in via proton symport Donepezil Metabolite M14, periplasmatic (DNPZ_M14t2pp)
   Donepezil Metabolite M14 [periplasm] + H+ [periplasm] → Donepezil Metabolite M14 [cytosol] + H+ [cytosol]

420. beta-glucuronidase reaction product export Donepezil Metabolite M9, periplasmatic (DNPZ_M9tepp)
   Donepezil Metabolite M9 [cytosol] → Donepezil Metabolite M9 [periplasm]

421. Donepezil Metabolite M9 diffusion extracellular to periplasm (DNPZ_M9tex)
   Donepezil Metabolite M9 [extracellular space] ⇌ Donepezil Metabolite M9 [periplasm]

422. Etravarine Dihydroxylated Glucuronide diffusion extracellular to periplasm (DOH_ETR_GLCtex)
   Etravarine Dihydroxylated Glucuronide [extracellular space] ⇌ Etravarine Dihydroxylated Glucuronide [periplasm]